filtered-Reactions.tbl (DriesClose/Validation-PaRMMoSaHN): UDP-alpha-D-glucose biosynthesis I
Organism: an organism or community that the file does not name
6 reactions and 5 genes.

reaction | equation | compartment | EC | gene rule | PMID
UTP:alpha-D-glucose-1-phosphate uridylyltransferase | UTP + Glucose-1-phosphate ⇌ PPi + UDP-glucose | cytosol | 2.7.7.64, 2.7.7.9 | HFBJIN_06170 or HFBJIN_08905 or HFBJIN_23445 | -
alpha-D-Glucose 1-phosphate 1,6-phosphomutase | Glucose-1-phosphate ⇌ D-glucose-6-phosphate | cytosol | 5.4.2.2, 2.7.5.1 | HFBJIN_05355 | -
D-Ribose 1,5-phosphomutase | Ribose 1-phosphate ⇌ ribose-5-phosphate | cytosol | 5.4.2.7, 2.7.5.6 | HFBJIN_05355 or HFBJIN_16230 | -
alpha-D-Hexose 1-phosphate 1,6-phosphomutase | alpha-D-Hexose 1-phosphate ⇌ alpha-D-Hexose 6-phosphate | cytosol | 5.4.2.2, 2.7.5.1 | HFBJIN_05355 | -
alpha-D-glucose 1,6-phosphomutase | Glucose-1-phosphate ⇌ beta-D-Glucose 6-phosphate | cytosol | 5.4.2.2, 2.7.5.1 | HFBJIN_05355 | -
D-Ribose 1,5-phosphomutase | Ribose 1-phosphate ⇌ alpha-D-Ribose 5-phosphate | cytosol | 5.4.2.7, 2.7.5.6 | HFBJIN_05355 or HFBJIN_16230 | -

Genes: HFBJIN_06170, HFBJIN_08905, HFBJIN_23445, HFBJIN_05355, HFBJIN_16230